One subsystem of ArabidopsisCoreModel (ankueken/network_reduction_by_balanced_complexes), a genome-scale metabolic model of an organism or community that the file does not name: 3 reactions.
The model file names no subsystems; reactions are grouped by the subsystem or pathway that their identifiers have in BiGG, VMH, KEGG or MetaCyc, so a group may be only a fragment of its pathway.

1. Nitrate reductase (Ubiquinol-8)
   NADH + NO3 => H2O + NAD + NO2  (cytosol)

2. Nitrate reductase (Menaquinol-8)
   H2O + NADP + NO2 => NADPH + NO3  (cytosol)

3. Nitrate reductase (Menaquinol-8)
   NADPH + NO3 => H2O + NADP + NO2  (cytosol)

Subsystem: Oxidative Phosphorylation